gapfilled (petemeng/metagenomics-best-practices): Cysteine Metabolism
Organism: an organism or community that the file does not name
15 reactions and 15 genes.
The model file names no subsystems; reactions are grouped by the subsystem or pathway that their identifiers have in BiGG, VMH, KEGG or MetaCyc, so a group may be only a fragment of its pathway.

- 3-Sulfino-L-alanine + 2-Oxoglutarate + H+ ⇌ 3-Sulfinopyruvate + L-Glutamate in the cytosol. 3-sulfino-alanine transaminase (irreversible) (EC 2.6.1.1), no gene assigned.
- Cys Gly + H2O → L-Cysteine + Glycine in the cytosol. Alanyl aminopeptidase (cys-gly) (EC 3.4.11.1, 3.4.11.2, 3.4.11.23, 3.4.13.-, 3.4.13.18), encoded by SGB_002__k141_13204_8 or SGB_002__k141_21507_84 or SGB_002__k141_23338_43 or SGB_002__k141_8894_14.
- L-Cysteine + H2O → Hydrogen sulfide + Ammonium + Pyruvate in the cytosol. Cysteine Desulfhydrase (EC 4.4.1.1, 4.4.1.28, 4.4.1.8), encoded by SGB_002__k141_3299_56.
- O-Acetyl-L-serine + Hydrogen sulfide → Acetate + L-Cysteine + H+ in the cytosol. Cysteine synthase (EC 2.5.1.47, 2.5.1.65), encoded by SGB_002__k141_50134_80.
- 2-Oxoglutarate + L-Cysteine → L-Glutamate + Mercaptopyruvate in the cytosol. Cysteine transaminase (EC 2.6.1.1, 2.6.1.3), encoded by SGB_002__k141_49171_5.
- 3-Sulfino-L-alanine + 2-Oxoglutarate + H+ → 3-Sulfinopyruvate + L-Glutamate in the cytosol. ASPA2, encoded by SGB_002__k141_49171_5.
- ATP + GTP + H2O + Sulfate → Adenosine 5'-phosphosulfate + GDP + Phosphate + Diphosphate in the cytosol. Sulfate adenyltransferase (EC 2.7.7.4), encoded by SGB_002__k141_16170_39.
- Adenosine 5'-phosphosulfate + ATP → ADP + H+ + 3'-Phosphoadenylyl sulfate in the cytosol. Adenylyl-sulfate kinase (EC 2.7.1.25), encoded by SGB_002__k141_16170_39.
- 3'-Phosphoadenylyl sulfate + Reduced thioredoxin → 2 H+ + Adenosine 3',5'-bisphosphate + Sulfite + Oxidized thioredoxin in the cytosol. Phosphoadenylyl-sulfate reductase (thioredoxin) (EC 1.8.4.8), encoded by SGB_002__k141_10972_26 or SGB_002__k141_16170_41 or SGB_002__k141_29181_73.
- H2O + Adenosine 3',5'-bisphosphate → AMP + Phosphate in the cytosol. 3',5'-bisphosphate nucleotidase (EC 3.1.3.7, 3.1.3.97), no gene assigned.
- 5 H+ + 3 Nicotinamide adenine dinucleotide phosphate - reduced + Sulfite → 3 H2O + Hydrogen sulfide + 3 Nicotinamide adenine dinucleotide phosphate in the cytosol. Sulfite reductase (NADPH2) (EC 1.8.1.2), encoded by SGB_002__k141_48689_33.
- Glutaredoxin (reduced) + 3'-Phosphoadenylyl sulfate → Glutaredoxin (oxidized) + 2 H+ + Adenosine 3',5'-bisphosphate + Sulfite in the cytosol. Phosphoadenylyl-sulfate reductase (glutaredoxin) (EC 1.8.4.8), encoded by SGB_002__k141_29874_15 or SGB_002__k141_42102_17.
- Acetyl-CoA + L-Serine ⇌ O-Acetyl-L-serine + Coenzyme A in the cytosol. Serine O-acetyltransferase (EC 2.3.1.30), encoded by SGB_002__k141_21507_135.
- O-Acetyl-L-serine + Thiosulfate → Acetate + S-Sulfo-L-cysteine in the cytosol. O-acetyl-L-serine sulfhydrylase (EC 2.5.1.47), encoded by SGB_002__k141_50134_80.
- 2 Reduced glutathione + S-Sulfo-L-cysteine → L-Cysteine + Oxidized glutathione + H+ + Sulfite in the cytosol. S-sulfo-L-cysteine sulfite lyase, no gene assigned.

Genes: SGB_002__k141_16170_39, SGB_002__k141_13204_8, SGB_002__k141_21507_84, SGB_002__k141_23338_43, SGB_002__k141_8894_14, SGB_002__k141_49171_5, SGB_002__k141_3299_56, SGB_002__k141_50134_80, SGB_002__k141_10972_26, SGB_002__k141_16170_41, SGB_002__k141_29181_73, SGB_002__k141_29874_15, SGB_002__k141_42102_17, SGB_002__k141_21507_135, SGB_002__k141_48689_33